# Cardiolipin Biosynthesis CL(18:1(9Z)/16:0/22:5(4Z,7Z,10Z,13Z,16Z)/22:5(4Z,7Z,10Z,13Z,16Z)) (SMP0028912, PW029789)

Organism: Homo sapiens
Category: Metabolic

## Summary
Cardiolipin (CL) is an important component of the inner mitochondrial membrane where it constitutes about 20% of the total lipid composition. It is essential for the optimal function of numerous enzymes that are involved in mitochondrial energy metabolism. (Wikipedia) Cardiolipin biosynthesis occurs mainly in the mitochondria, but there also exists an alternative synthesis route for CDP-diacylglycerol that takes place in the endoplasmic reticulum. This second route may supplement this pathway. All membrane-localized enzymes are coloured dark green in the image. First, dihydroxyacetone phosphate (or glycerone phosphate) from glycolysis is used by the cytosolic enzyme glycerol-3-phosphate dehydrogenase [NAD(+)] to synthesize sn-glycerol 3-phosphate. Second, the mitochondrial outer membrane enzyme glycerol-3-phosphate acyltransferase esterifies an acyl-group to the sn-1 position of sn-glycerol 3-phosphate to form 1-acyl-sn-glycerol 3-phosphate (lysophosphatidic acid or LPA). Third, the enzyme 1-acyl-sn-glycerol-3-phosphate acyltransferase converts LPA into phosphatidic acid (PA or 1,2-diacyl-sn-glycerol 3-phosphate) by esterifying an acyl-group to the sn-2 position of the glycerol backbone. PA is then transferred to the inner mitochondrial membrane to continue cardiolipin synthesis. Fourth, magnesium-dependent phosphatidate cytidylyltransferase catalyzes the conversion of PA into CDP-diacylglycerol. Fifth, CDP-diacylglycerol--glycerol-3-phosphate 3-phosphatidyltransferase synthesizes phosphatidylglycerophosphate (PGP). Sixth, phosphatidylglycerophosphatase and protein-tyrosine phosphatase dephosphorylates PGP to form phosphatidylglycerol (PG). Last, cardiolipin synthase catalyzes the synthesis of cardiolipin by transferring a phosphatidyl group from a second CDP-diacylglycerol to PG. It requires a divalent metal cation cofactor.

## Steps
1. NADH + Dihydroxyacetone phosphate + Hydrogen Ion => NAD + Glycerol 3-phosphate; enzyme: Glycerol-3-phosphate dehydrogenase [NAD(+)], cytoplasmic (GPD1)
2. Oleoyl-CoA + Glycerol 3-phosphate => Coenzyme A + LPA(18:1(9Z)/0:0); enzyme: Glycerol-3-phosphate acyltransferase 1, mitochondrial (GPAM)
3. LPA(18:1(9Z)/0:0) + Palmityl-CoA => Coenzyme A + PA(18:1(9Z)/16:0); enzyme: 1-acyl-sn-glycerol-3-phosphate acyltransferase epsilon (AGPAT5)
4. PA(18:1(9Z)/16:0) + Cytidine triphosphate => CDP-DG(18:1(9Z)/16:0) + Pyrophosphate; enzyme: Phosphatidate cytidylyltransferase 2 (CDS2); EC 2.7.7.41
5. CDP-DG(18:1(9Z)/16:0) + Glycerol 3-phosphate => Cytidine monophosphate + PGP(18:1(9Z)/16:0); enzyme: CDP-diacylglycerol--glycerol-3-phosphate 3-phosphatidyltransferase, mitochondrial (PGS1); EC 2.7.8.5
6. PGP(18:1(9Z)/16:0) + Water => PG(18:1(9Z)/16:0) + Phosphate; enzyme: Phosphatidylglycerophosphatase and protein-tyrosine phosphatase 1 (PTPMT1)
7. CDP-DG(22:5(4Z,7Z,10Z,13Z,16Z)/22:5(4Z,7Z,10Z,13Z,16Z)) + PG(18:1(9Z)/16:0) => Cytidine monophosphate + CL(18:1(9Z)/16:0/22:5(4Z,7Z,10Z,13Z,16Z)/22:5(4Z,7Z,10Z,13Z,16Z)); enzyme: Cardiolipin synthase (CRLS1)

## Linked pathways
Glycolysis via Dihydroxyacetone phosphate

## Proteins
Phosphatidate cytidylyltransferase 2 (CDS2, O95674); Cardiolipin synthase (CRLS1, Q9UJA2); CDP-diacylglycerol--glycerol-3-phosphate 3-phosphatidyltransferase, mitochondrial (PGS1, Q32NB8); Glycerol-3-phosphate acyltransferase 1, mitochondrial (GPAM, Q9HCL2); Glycerol-3-phosphate dehydrogenase [NAD(+)], cytoplasmic (GPD1, P21695); Phosphatidylglycerophosphatase and protein-tyrosine phosphatase 1 (PTPMT1, Q8WUK0); 1-acyl-sn-glycerol-3-phosphate acyltransferase epsilon (AGPAT5, Q9NUQ2)

## Metabolites
CDP-DG(18:1(9Z)/16:0); CDP-DG(22:5(4Z,7Z,10Z,13Z,16Z)/22:5(4Z,7Z,10Z,13Z,16Z)); CL(18:1(9Z)/16:0/22:5(4Z,7Z,10Z,13Z,16Z)/22:5(4Z,7Z,10Z,13Z,16Z)); Coenzyme A; Cytidine monophosphate; Cytidine triphosphate; Dihydroxyacetone phosphate; Glycerol 3-phosphate; Hydrogen Ion; LPA(18:1(9Z)/0:0); NAD; NADH; Oleoyl-CoA; PA(18:1(9Z)/16:0); PG(18:1(9Z)/16:0); PGP(18:1(9Z)/16:0); Palmityl-CoA; Phosphate; Pyrophosphate; Water

## References
PMID 16678169, PMID 21173190, PMID 22409430, PMID 18238778, PMID 16460752, PMID 24549054, PMID 7772607, PMID 14702039, PMID 17974005